One subsystem of MGYG000313469.gff (ParkinsonLab/ChickenGIT_modeling), a genome-scale metabolic model of an organism or community that the file does not name: 4 reactions and 2 genes.

reaction | equation | compartment | EC | gene rule | PMID
L-Glutamate:ammonia ligase (ADP-forming) | ATP + NH3 + L-Glutamate => ADP + Phosphate + H+ + L-Glutamine | cytosol | 6.3.1.2 | MGYG000313469_32_5758_7824 | -
L-Aspartate ammonia-lyase | L-Aspartate => NH3 + Fumarate | cytosol | 4.3.1.1 | MGYG000313469_5_32867_34243 | -
glutamine synthetase, putative | ATP + NH3 + Undecaprenyl-diphospho-N-acetylmuramoyl-(N-acetylglucosamine)-L-alanyl-D-glutamyl-L-lysyl-D-alanyl-D-alanine => ADP + Phosphate + H+ + Undecaprenyl-diphospho-N-acetylmuramoyl-(N-acetylglucosamine)-L-alanyl-D-glutaminyl-L-lysyl-D-alanyl-D-alanine | cytosol | 6.3.1.2 | MGYG000313469_32_5758_7824 | -
glutamine synthetase, putative | ATP + NH3 + Undecaprenyl-diphospho-N-acetylmuramoyl--N-acetylglucosamine-L-ala-D-glu-meso-2-6-diaminopimeloyl-D-ala-D-ala => ADP + Phosphate + H+ + Undecaprenyl-diphospho-N-acetylmuramoyl-(N-acetylglucosamine)-L-alanyl-D-glutaminyl-meso-2,6-diaminopimeloyl-D-alanyl-D-alanine | cytosol | 6.3.1.2 | MGYG000313469_32_5758_7824 | -

Subsystem: L-aspartate degradation III (anaerobic)